One subsystem of filtered-Reactions.tbl (DriesClose/Validation-PaRMMoSaHN), a genome-scale metabolic model of an organism or community that the file does not name: 9 reactions and 9 genes.

1. ATP:L-aspartate 4-phosphotransferase, EC 2.7.2.4
   ATP + L-Aspartate <-> ADP + 4-Phospho-L-aspartate  (cytosol)
   Genes: KDHFCO_09420

2. L-Aspartate-4-semialdehyde:NADP+ oxidoreductase (phosphorylating), EC 1.2.1.11
   Phosphate + NADP + L-Aspartate4-semialdehyde <-> H+ + NADPH + 4-Phospho-L-aspartate  (cytosol)
   Genes: KDHFCO_04565

3. L-Aspartate-4-semialdehyde hydro-lyase (adding pyruvate and cyclizing), EC 4.3.3.7, 4.2.1.52
   Pyruvate + L-Aspartate4-semialdehyde -> H2O + H+ + (2S,4S)-4-Hydroxy-2,3,4,5-tetrahydrodipicolinate  (cytosol)
   Genes: KDHFCO_04580

4. 2,3,4,5-Tetrahydrodipicolinate:NAD+ oxidoreductase, EC 1.17.1.8, 1.3.1.26
   H+ + NADH + (2S,4S)-4-Hydroxy-2,3,4,5-tetrahydrodipicolinate -> H2O + NAD + tetrahydrodipicolinate  (cytosol)
   Genes: KDHFCO_04920

5. 2,3,4,5-Tetrahydrodipicolinate:NADP+ oxidoreductase, EC 1.17.1.8, 1.3.1.26
   H+ + NADPH + (2S,4S)-4-Hydroxy-2,3,4,5-tetrahydrodipicolinate -> H2O + NADP + tetrahydrodipicolinate  (cytosol)
   Genes: KDHFCO_04920

6. N6-Acetyl-LL-2,6-diaminoheptanedioate amidohydrolase, EC 3.5.1.47, 3.1.1.62
   H2O + N-acetyl-LL-2,6-diaminopimelate -> Acetate + LL-2,6-Diaminopimelate  (cytosol)
   Genes: KDHFCO_01550 or KDHFCO_03545 or KDHFCO_08155

7. LL-2,6-Diaminoheptanedioate 2-epimerase, EC 5.1.1.7
   LL-2,6-Diaminopimelate <-> meso-2,6-Diaminopimelate  (cytosol)

8. meso-2,6-diaminoheptanedioate carboxy-lyase (L-lysine-forming), EC 4.1.1.20
   H+ + meso-2,6-Diaminopimelate -> CO2 + L-Lysine  (cytosol)
   Genes: KDHFCO_06175

9. Acetyl-CoA:L-2,3,4,5-tetrahydrodipicolinate N2-acetyltransferase, EC 2.3.1.89
   CoA + L-2-Acetamido-6-oxopimelate -> H2O + Acetyl-CoA + tetrahydrodipicolinate  (cytosol)
   Genes: KDHFCO_01545

Subsystem: L-lysine biosynthesis II